Galactose metabolism - Escherichia coli JJ1886
KEGG pathway ecoj00052
Organism: Escherichia coli JJ1886 (Prokaryotes > Bacteria > Enterobacteria > Escherichia)
Projected from a reference pathway through KEGG orthologs, so not all of it need apply to this organism.
Class: Metabolism > Carbohydrate metabolism

[Galactose degradation, Leloir pathway, galactose => alpha-D-glucose-1P (module M00632, complete in this genome)]
1. D-Galactose <=> alpha-D-Galactose (R10619, EC 5.1.3.3). Catalysed by aldose 1-epimerase: galM (P423_03735), P423_21535, P423_13920.
2. alpha-D-Galactose => alpha-D-Galactose 1-phosphate. ATP + alpha-D-Galactose <=> ADP + alpha-D-Galactose 1-phosphate (R01092, EC 2.7.1.6). Catalysed by galactokinase: P423_03740.
3. alpha-D-Galactose 1-phosphate + UDP-glucose <=> UDP-alpha-D-galactose + D-Glucose 1-phosphate. UDP-glucose + alpha-D-Galactose 1-phosphate <=> D-Glucose 1-phosphate + UDP-alpha-D-galactose (R00955, EC 2.7.7.12). Catalysed by UDPglucose--hexose-1-phosphate uridylyltransferase: P423_03745.
4. UDP-alpha-D-galactose <=> UDP-glucose. UDP-glucose <=> UDP-alpha-D-galactose (R00291, EC 5.1.3.2). Catalysed by UDP-glucose 4-epimerase: P423_03750.

[Galactonate degradation, De Ley-Doudoroff pathway, galactonate => glycerate-3P (module M00552, complete in this genome)]
1. D-Galactonate => 2-Dehydro-3-deoxy-D-galactonate. D-Galactonate <=> 2-Dehydro-3-deoxy-D-galactonate + H2O (R03033, EC 4.2.1.6). Catalysed by galactonate dehydratase: P423_20505.
2. 2-Dehydro-3-deoxy-D-galactonate => 2-Dehydro-3-deoxy-6-phospho-D-galactonate. ATP + 2-Dehydro-3-deoxy-D-galactonate <=> ADP + 2-Dehydro-3-deoxy-6-phospho-D-galactonate (R03387, EC 2.7.1.58). Catalysed by 2-dehydro-3-deoxygalactonokinase: P423_20515, P423_21300.
3. 2-Dehydro-3-deoxy-6-phospho-D-galactonate => D-Glyceraldehyde 3-phosphate. 2-Dehydro-3-deoxy-6-phospho-D-galactonate <=> Pyruvate + D-Glyceraldehyde 3-phosphate (R01064, EC 4.1.2.21). Catalysed by 2-dehydro-3-deoxyphosphogalactonate aldolase: P423_20510, P423_21295.
4. D-Glyceraldehyde 3-phosphate => 3-Phospho-D-glyceroyl phosphate. D-Glyceraldehyde 3-phosphate + Orthophosphate + NAD+ <=> 3-Phospho-D-glyceroyl phosphate + NADH + H+ (R01061, EC 1.2.1.12). Catalysed by glyceraldehyde 3-phosphate dehydrogenase (phosphorylating): P423_07970, P423_09465.
5. 3-Phospho-D-glyceroyl phosphate => 3-Phospho-D-glycerate. ATP + 3-Phospho-D-glycerate <=> ADP + 3-Phospho-D-glyceroyl phosphate (R01512, EC 2.7.2.3). Catalysed by phosphoglycerate kinase: P423_16025.

[Further reactions]
  D-Tagatose <=> D-Tagatose 6-phosphate. ATP + D-Tagatose <=> ADP + D-Tagatose 6-phosphate (R02927, EC 2.7.1.101). Catalysed by tagatose kinase: P423_18220, P423_18250.
  D-Tagatose 6-phosphate <=> D-Tagatose 1,6-bisphosphate. D-Tagatose 6-phosphate + ATP <=> D-Tagatose 1,6-bisphosphate + ADP (R03236, EC 2.7.1.11). Catalysed by 6-phosphofructokinase 1: P423_21720; 6-phosphofructokinase 2: P423_09180.
  D-Tagatose 1,6-bisphosphate <=> Glycerone phosphate + D-Glyceraldehyde 3-phosphate (R01069, EC 4.1.2.40). Catalysed by tagatose 1,6-diphosphate aldolase GatY/KbaY: kbaY (P423_17670), gatY (P423_11825), gatY (P423_18240), gatY (P423_19395); D-tagatose-1,6-bisphosphate aldolase subunit GatZ/KbaZ: P423_17635, P423_11820.
  D-Tagatose 6-phosphate <=> D-Tagatose 1,6-bisphosphate. CTP + D-Tagatose 6-phosphate <=> CDP + D-Tagatose 1,6-bisphosphate (R03237, EC 2.7.1.11). Catalysed by 6-phosphofructokinase 1: P423_21720; 6-phosphofructokinase 2: P423_09180.
  D-Tagatose 6-phosphate <=> D-Tagatose 1,6-bisphosphate. UTP + D-Tagatose 6-phosphate <=> UDP + D-Tagatose 1,6-bisphosphate (R03238, EC 2.7.1.11). Catalysed by 6-phosphofructokinase 1: P423_21720; 6-phosphofructokinase 2: P423_09180.
  D-Tagatose 6-phosphate <=> D-Tagatose 1,6-bisphosphate. ITP + D-Tagatose 6-phosphate <=> IDP + D-Tagatose 1,6-bisphosphate (R03239, EC 2.7.1.11). Catalysed by 6-phosphofructokinase 1: P423_21720; 6-phosphofructokinase 2: P423_09180.
  Galactitol => Galactitol 1-phosphate. Galactitol + Protein N(pi)-phospho-L-histidine <=> Galactitol 1-phosphate + Protein histidine (R05570, EC 2.7.1.200). Catalysed by galactitol PTS system EIIA component: P423_19370, cmtB (P423_24435), P423_11815; galactitol PTS system EIIB component: P423_19375, P423_24450, P423_11810; galactitol PTS system EIIC component: gatC (P423_19380), gatC (P423_24445).
  Galactitol 1-phosphate => D-Tagatose 6-phosphate. Galactitol 1-phosphate + NAD+ <=> D-Tagatose 6-phosphate + NADH + H+ (R05571, EC 1.1.1.251). Catalysed by galactitol-1-phosphate 5-dehydrogenase: P423_11805.
  Lactose => alpha-D-Glucose + D-Galactose. Lactose + H2O <=> alpha-D-Glucose + D-Galactose (R01678, EC 3.2.1.23). Catalysed by beta-galactosidase: lacZ (P423_01810); evolved beta-galactosidase subunit alpha: ebgA (P423_17375); evolved beta-galactosidase subunit beta: ebgC (P423_17380).
  alpha-D-Glucose <=> alpha-D-Glucose 6-phosphate. ATP + alpha-D-Glucose <=> ADP + alpha-D-Glucose 6-phosphate (R01786, EC 2.7.1.2). Catalysed by glucokinase: glk (P423_13270).
  Galactan => D-Galactose. Galactan + H2O <=> D-Galactose + Galactan (R01105, EC 3.2.1.23). Catalysed by beta-galactosidase: lacZ.
  alpha-D-Galactosyl-(1->3)-1D-myo-inositol <=> D-Galactose + myo-Inositol. alpha-D-Galactosyl-(1->3)-1D-myo-inositol + H2O <=> myo-Inositol + D-Galactose (R01194, EC 3.2.1.22). Catalysed by alpha-galactosidase: P423_22925.
  Raffinose => Sucrose. Raffinose + H2O <=> D-Galactose + Sucrose (R01103, EC 3.2.1.22). Catalysed by alpha-galactosidase: P423_22925.
  Sucrose => D-Glucose + D-Fructose. Sucrose + H2O <=> D-Fructose + D-Glucose (R00801, EC 3.2.1.20, 3.2.1.26). Catalysed by alpha-glucosidase: P423_02050; beta-fructofuranosidase: P423_15185.
  Raffinose => Melibiose. Raffinose + H2O <=> Melibiose + D-Fructose (R02410, EC 3.2.1.26). Catalysed by beta-fructofuranosidase: P423_15185.
  Melibiose => D-Galactose + D-Glucose. Melibiose + H2O <=> D-Galactose + D-Glucose (R01101, EC 3.2.1.22). Catalysed by alpha-galactosidase: P423_22925.
  Stachyose => D-Galactose + Raffinose. Stachyose + H2O <=> Raffinose + D-Galactose (R03634, EC 3.2.1.22). Catalysed by alpha-galactosidase: P423_22925.
  Stachyose => D-Gal alpha 1->6D-Gal alpha 1->6D-Glucose. Stachyose + H2O <=> D-Gal alpha 1->6D-Gal alpha 1->6D-Glucose + D-Fructose (R03635, EC 3.2.1.26). Catalysed by beta-fructofuranosidase: P423_15185.
  D-Gal alpha 1->6D-Gal alpha 1->6D-Glucose => Melibiose + D-Galactose. D-Gal alpha 1->6D-Gal alpha 1->6D-Glucose + H2O <=> D-Galactose + Melibiose (R05549, EC 3.2.1.22). Catalysed by alpha-galactosidase: P423_22925.
  D-Glucose 1-phosphate <=> UDP-glucose. UTP + D-Glucose 1-phosphate <=> Diphosphate + UDP-glucose (R00289, EC 2.7.7.9). Catalysed by UTP--glucose-1-phosphate uridylyltransferase: P423_06990, P423_11585.
  D-Glucose 1-phosphate <=> alpha-D-Glucose 6-phosphate (R00959, EC 5.4.2.2). Catalysed by phosphoglucomutase: P423_03405.
  3-beta-D-Galactosyl-sn-glycerol <=> Glycerol + D-Galactose. 3-beta-D-Galactosyl-sn-glycerol + H2O <=> D-Galactose + Glycerol (R01104, EC 3.2.1.22). Catalysed by alpha-galactosidase: P423_22925.
  Epimelibiose <=> D-Mannose + D-Galactose. Epimelibiose + H2O <=> D-Mannose + D-Galactose (R01329, EC 3.2.1.22). Catalysed by alpha-galactosidase: P423_22925.
  Melibiitol <=> D-Sorbitol + D-Galactose. Melibiitol + H2O <=> D-Sorbitol + D-Galactose (R02926, EC 3.2.1.22). Catalysed by alpha-galactosidase: P423_22925.
  N-Acetyl-D-galactosamine => N-Acetyl-D-galactosamine 6-phosphate. N-Acetyl-D-galactosamine + Protein N(pi)-phospho-L-histidine <=> N-Acetyl-D-galactosamine 6-phosphate + Protein histidine (R08366, EC 2.7.1.-). Catalysed by N-acetylgalactosamine PTS system EIIA component: P423_17655; N-acetylgalactosamine PTS system EIIB component: P423_17640; N-acetylgalactosamine PTS system EIIC component: P423_17645; N-acetylgalactosamine PTS system EIID component: P423_17650.
  N-Acetyl-D-galactosamine 6-phosphate => D-Galactosamine 6-phosphate. N-Acetyl-D-galactosamine 6-phosphate + H2O <=> D-Galactosamine 6-phosphate + Acetate (R05168, EC 3.5.1.-). Catalysed by N-acetylgalactosamine-6-phosphate deacetylase: P423_17660.
  D-Galactosamine 6-phosphate => D-Tagatose 6-phosphate. D-Galactosamine 6-phosphate + H2O <=> D-Tagatose 6-phosphate + Ammonia (R08365, EC 3.5.99.-). Catalysed by D-galactosamine 6-phosphate deaminase/isomerase: P423_17665.
  D-Galactosamine => D-Galactosamine 6-phosphate. D-Galactosamine + Protein N(pi)-phospho-L-histidine <=> D-Galactosamine 6-phosphate + Protein histidine (R08367, EC 2.7.1.-). Catalysed by N-acetylgalactosamine PTS system EIIA component: P423_17655; galactosamine PTS system EIIB component: P423_17675; galactosamine PTS system EIIC component: P423_17680; galactosamine PTS system EIID component: P423_17685.

[Compounds on the reference map, across all species]
UDP-glucose; D-Glucose; UDP-alpha-D-galactose; D-Fructose 6-phosphate; Sucrose; D-Fructose; D-Glucose 1-phosphate; Glycerone phosphate; Glycerol; D-Glyceraldehyde 3-phosphate; D-Galactose; myo-Inositol; D-Mannose; Lactose; alpha-D-Glucose; alpha-D-Galactose 1-phosphate; Raffinose; D-Glyceraldehyde; alpha-D-Glucose 6-phosphate; D-Sorbitol; D-Tagatose; D-Galactonate; alpha-D-Galactose; D-Tagatose 6-phosphate; D-Galactose 6-phosphate; N-Acetyl-D-galactosamine; 2-Dehydro-3-deoxy-D-galactonate; alpha-D-Galactosyl-(1->3)-1D-myo-inositol; 2-Dehydro-3-deoxy-6-phospho-D-galactonate; Stachyose; Galactitol; D-Galactosamine; D-Galactono-1,5-lactone; D-Galactono-1,4-lactone; UDP-alpha-D-galactofuranose; D-Tagatose 1,6-bisphosphate; Lactose 6'-phosphate; Melibiitol; Epimelibiose; 3-beta-D-Galactosyl-sn-glycerol; Melibiose; D-Gal alpha 1->6D-Gal alpha 1->6D-Glucose; Galactan; Galactitol 1-phosphate; N-Acetyl-D-galactosamine 6-phosphate; D-Galactosamine 6-phosphate

[Modules complete in this genome]
  Galactonate degradation, De Ley-Doudoroff pathway, galactonate => glycerate-3P (M00552)
  Galactose degradation, Leloir pathway, galactose => alpha-D-glucose-1P (M00632)
  UDP-Gal biosynthesis, Gal => UDP-Gal (M00554)

[Related pathways]
  Glycolysis / Gluconeogenesis; Pentose phosphate pathway; Pentose and glucuronate interconversions; Fructose and mannose metabolism; Amino sugar and nucleotide sugar metabolism
